Lipids in an organism or community that the file does not name
Subsystem of iTcru (maureencarey/paradigm), a genome-scale metabolic model of an organism or community that the file does not name. It holds 9 reactions.
The model file names no subsystems; reactions are grouped by the subsystem or pathway that their identifiers have in BiGG, VMH, KEGG or MetaCyc, so a group may be only a fragment of its pathway.

1. Fatty acid  CoA ligase  Iso C140 (FACOAL140_ISO)
   ATP + CoA + Fatty acid (Iso-C14:0) => AMP + Iso C140 CoA + Diphosphate  (cytoplasm)
   MetaNetX MNXR99146

2. Fatty acid  CoA ligase  anteiso C150 (FACOAL150_anteiso)
   ATP + CoA + Fatty acid (Anteiso-C15:0) => AMP + Anteiso C150 CoA + Diphosphate  (cytoplasm)
   MetaNetX MNXR99152

3. Fatty acid  CoA ligase  Iso C160 (FACOAL160_ISO)
   ATP + CoA + Fatty acid (iso-C16:0) => AMP + Iso C160 CoA + Diphosphate  (cytoplasm)
   MetaNetX MNXR99154

4. Fatty acid  CoA ligase  Iso C170 (FACOAL170_ISO)
   ATP + CoA + Fatty acid (Iso-C17:0) => AMP + Iso C170 CoA + Diphosphate  (cytoplasm)
   MetaNetX MNXR99160

5. Fatty acid  CoA ligase  anteiso C170 (FACOAL170_anteiso)
   ATP + CoA + Fatty acid (Anteiso-C17:0) => AMP + Anteiso C170 CoA + Diphosphate  (cytoplasm)
   MetaNetX MNXR99161

6. Fatty acid  CoA ligase  anteiso C171 (FACOAL171_anteiso)
   ATP + CoA + Fatty acid (Anteiso-C17:1) => AMP + Anteiso C171 CoA + Diphosphate  (cytoplasm)
   MetaNetX MNXR99163

7. Fatty acid  CoA ligase  Iso C161 (FACOAL161_ISO)
   ATP + CoA + Fatty acid (Iso-C16:1) => AMP + Iso C161 CoA + Diphosphate  (cytoplasm)
   MetaNetX MNXR99157

8. Fatty acid  CoA ligase  Iso C150 (FACOAL150_ISO)
   ATP + CoA + Fatty acid (Iso-C15:0) => AMP + Iso C150 CoA + Diphosphate  (cytoplasm)
   MetaNetX MNXR99151

9. Fatty acid  CoA ligase  Iso C171 (FACOAL171_ISO)
   ATP + CoA + Fatty acid (Iso-C17:1) => AMP + Iso C171 CoA + Diphosphate  (cytoplasm)
   MetaNetX MNXR99162